De Novo Triacylglycerol Biosynthesis TG(i-22:0/21:0/12:0) (PW150602)

Organism: Mus musculus
Category: Metabolic
Propagated by homology from PW042774

Description
A triglyceride (TG, triacylglycerol, TAG, or triacylglyceride) is an ester derived from glycerol and three fatty acids. Triglycerides are the main constituents of body fat in humans and other animals, as well as vegetable fat. They are also present in the blood to enable the bidirectional transference of adipose fat and blood glucose from the liver, and are a major component of human skin oils. (Wikipedia) De novo biosynthesis of triglycerides is also known as the phosphatidic acid pathway, and it is mainly associated with the liver and adipose tissue. All membrane-localized enzymes are coloured dark green in the image. First, dihydroxyacetone phosphate (or glycerone phosphate) from glycolysis is used by the cytosolic enzyme glycerol-3-phosphate dehydrogenase [NAD(+)] to synthesize sn-glycerol 3-phosphate. Second, the mitochondrial outer membrane enzyme glycerol-3-phosphate acyltransferase esterifies an acyl-group to the sn-1 position of sn-glycerol 3-phosphate to form 1-acyl-sn-glycerol 3-phosphate (lysophosphatidic acid or LPA). The next three steps are localized to the endoplasmic reticulum membrane. The enzyme 1-acyl-sn-glycerol-3-phosphate acyltransferase converts LPA into phosphatidic acid (1,2-diacyl-sn-glycerol 3-phosphate) by esterifying an acyl-group to the sn-2 position of the glycerol backbone. Next, magnesium-dependent phosphatidate phosphatase catalyzes the conversion of phosphatidic acid into diacylglycerol. Last, the enzyme diacylglycerol O-acyltransferase synthesizes triacylglycerol from diacylglycerol and a fatty acyl-CoA.

Reactions among these elements
1. Dihydroxyacetone phosphate + NADH => Glycerol 3-phosphate + NAD; catalyst: Glycerol-3-phosphate dehydrogenase [NAD(+)], cytoplasmic (Gpd1)
2. Isodocosanoyl-CoA + Glycerol 3-phosphate => Coenzyme A + LysoPA(i-22:0/0:0); catalyst: Glycerol-3-phosphate acyltransferase (Gpam)
3. LysoPA(i-22:0/0:0) + Heneicosanoyl-CoA => Coenzyme A + PA(i-22:0/21:0); catalyst: 1-Acyl-sn-glycerol-3-phosphate acyltransferase
4. PA(i-22:0/21:0) + Water => DG(i-22:0/21:0/0:0) + Phosphate; catalyst: Phosphatidate phosphatase
5. DG(i-22:0/21:0/0:0) + Lauroyl-CoA => TG(i-22:0/21:0/12:0) + Coenzyme A; catalyst: Diacylglycerol O-acyltransferase

Proteins
Glycerol-3-phosphate dehydrogenase [NAD(+)], cytoplasmic (Gpd1, P13707)

Metabolites
Coenzyme A; DG(i-22:0/21:0/0:0); Dihydroxyacetone phosphate; Glycerol 3-phosphate; Heneicosanoyl-CoA; Hydrogen Ion; Isodocosanoyl-CoA; Lauroyl-CoA; LysoPA(i-22:0/0:0); NAD; NADH; PA(i-22:0/21:0); Phosphate; TG(i-22:0/21:0/12:0); Water